Lipopolysaccharide Biosynthesis / Recycling in an organism or community that the file does not name
Subsystem of GCF_016458805.1 (allons42/eBiota), a genome-scale metabolic model of an organism or community that the file does not name. It holds 48 reactions and 36 genes.
The model file names no subsystems; reactions are grouped by the subsystem or pathway that their identifiers have in BiGG, VMH, KEGG or MetaCyc, so a group may be only a fragment of its pathway.

1. KDO(2)-lipid IV A transport via ABC system (periplasm to extracellular)
   ATP [cytosol] + H2O [cytosol] + KDO(2)-lipid IV(A) [periplasm] → ADP [cytosol] + H+ [cytosol] + Phosphate [cytosol] + KDO(2)-lipid IV(A) [extracellular space]
   Genes: WP_124827898.1 or (WP_096502259.1 and WP_124827898.1 and WP_124827899.1) or (WP_096502259.1 and WP_098550886.1 and WP_124827898.1 and WP_124827899.1)

2. KDO(2)-Lipid IV(A) 3-O-deacetylase (n-C14:0) (extracellular membrane)
   H2O + KDO(2)-lipid IV(A) → H+ + 3-hydroxy tetradecanoate (n-C14:0) + KDO(2)-lipid IV(B)  (extracellular space)
   Genes: WP_124827879.1

3. 3-deoxy -D-manno-octulosonic -acid 8-phosphate synthase, EC 2.5.1.55
   D-Arabinose 5-phosphate + H2O + Phosphoenolpyruvate → 3-Deoxy-D-manno-octulosonate 8-phosphate + Phosphate  (cytosol)
   Genes: WP_124829378.1

4. 3-deoxy-manno-octulosonate-8-phosphatase, EC 3.1.3.45
   H2O + 3-Deoxy-D-manno-octulosonate 8-phosphate → 3-Deoxy-D-manno-2-octulosonate + Phosphate  (cytosol)
   Genes: WP_175750993.1

5. 3-deoxy-manno-octulosonate cytidylyltransferase, EC 2.7.7.38
   CTP + 3-Deoxy-D-manno-2-octulosonate → CMP-3-deoxy-D-manno-octulosonate + Diphosphate  (cytosol)
   Genes: WP_124827401.1

6. 3-deoxy-D-manno-octulosonic acid transferase, EC 2.4.99.12
   CMP-3-deoxy-D-manno-octulosonate + 2,3,2'3'-Tetrakis(beta-hydroxymyristoyl)-D-glucosaminyl-1,6-beta-D-glucosamine 1,4'-bisphosphate → CMP + H+ + KDO-lipid IV(A)  (cytosol)
   Genes: WP_124828055.1

7. 3-deoxy-D-manno-octulosonic acid transferase, EC 2.4.99.13
   CMP-3-deoxy-D-manno-octulosonate + KDO-lipid IV(A) → CMP + H+ + KDO(2)-lipid IV(A)  (cytosol)
   Genes: WP_124828055.1

8. Endotoxin Synthesis (lauroyl transferase), EC 2.3.1.241
   Dodecanoyl-ACP (n-C12:0ACP) + KDO(2)-lipid IV(A) → Acyl carrier protein + KDO(2)-lipid IV(A) with laurate  (cytosol)
   Genes: WP_124828166.1

9. UDP-N-acetylglucosamine acyltransferase, EC 2.3.1.129
   (R)-3-Hydroxytetradecanoyl-[acyl-carrier protein] + UDP-N-acetyl-D-glucosamine ⇌ Acyl carrier protein + UDP-3-O-(3-hydroxytetradecanoyl)-N-acetylglucosamine  (cytosol)
   Genes: WP_004197638.1 or WP_096503345.1

10. UDP-3-O-acetylglucosamine deacetylase, EC 3.5.1.108
   H2O + UDP-3-O-(3-hydroxytetradecanoyl)-N-acetylglucosamine → Acetate + UDP-3-O-(3-hydroxytetradecanoyl)-D-glucosamine  (cytosol)
   Genes: WP_096506164.1

11. UDP-3-O-(3-hydroxymyristoyl)glucosamine acyltransferase, EC 2.3.1.191
   (R)-3-Hydroxytetradecanoyl-[acyl-carrier protein] + UDP-3-O-(3-hydroxytetradecanoyl)-D-glucosamine → Acyl carrier protein + H+ + UDP-2,3-bis(3-hydroxytetradecanoyl)glucosamine  (cytosol)
   Genes: WP_175787632.1

12. Lipid A disaccaride synthase, EC 2.4.1.182
   2,3-Bis(3-hydroxytetradecanoyl)-beta-D-glucosaminyl 1-phosphate + UDP-2,3-bis(3-hydroxytetradecanoyl)glucosamine → H+ + Lipid A Disaccharide + UDP  (cytosol)
   Genes: WP_124830134.1

13. Tetraacyldisaccharide 4'kinase, EC 2.7.1.130
   ATP + Lipid A Disaccharide → ADP + H+ + 2,3,2'3'-Tetrakis(beta-hydroxymyristoyl)-D-glucosaminyl-1,6-beta-D-glucosamine 1,4'-bisphosphate  (cytosol)
   Genes: WP_175751012.1

14. UDP-sugar hydrolase, EC 3.6.1.54
   H2O + UDP-2,3-bis(3-hydroxytetradecanoyl)glucosamine → 2 H+ + 2,3-Bis(3-hydroxytetradecanoyl)-beta-D-glucosaminyl 1-phosphate + UMP  (cytosol)
   Genes: WP_124827583.1 or WP_175796056.1

15. Endotoxin Synthesis (myristoyl transferase), EC 2.3.1.243
   KDO(2)-lipid IV(A) with laurate + Myristoyl-ACP (n-C14:0ACP) → Acyl carrier protein + KDO(2)-lipid (A)  (cytosol)

16. Heptosyltransferase I (LPS core synthesis), EC 2.4
   ADP-L-glycero-D-manno-heptose + KDO(2)-lipid (A) → ADP + H+ + Heptosyl-kdo2-lipidA  (cytosol)
   Genes: WP_124828057.1

17. Heptosyltransferase II (LPS core synthesis), EC 2
   ADP-L-glycero-D-manno-heptose + Heptosyl-kdo2-lipidA → ADP + H+ + Heptosyl-heptosyl-kdo2-lipidA  (cytosol)
   Genes: WP_098550753.1 or WP_124827619.1

18. Glucosyltransferase (LPS core synthesis) (glucosyl-(1->4Hep1)-heptosyl-(1->3)-heptosyl-(1->5)-kdo2-lipidA)
   Heptosyl-heptosyl-kdo2-lipidA + UDPglucose → H+ + UDP + Glucosyl-heptosyl-heptosyl-kdo2-lipidA  (cytosol)
   Genes: WP_124827615.1

19. Heptosyltransferase (LPS core synthesis) (heptosyl-(1->3Hep2)-glucosyl-(1->4Hep1)-heptosyl-(1->3)-heptosyl-(1->5)-kdo2-lipidA)
   ADP-L-glycero-D-manno-heptose + Glucosyl-heptosyl-heptosyl-kdo2-lipidA → ADP + H+ + Heptosyl-glucosyl-heptosyl-heptosyl-kdo2-lipidA  (cytosol)
   Genes: WP_175761476.1

20. Geobacter metallireucens modelified lipid A transport via ABC system (periplasm)
   ATP [cytosol] + H2O [cytosol] + Heptosyl-glucosyl-heptosyl-heptosyl-kdo2-lipidA [cytosol] → ADP [cytosol] + H+ [cytosol] + Phosphate [cytosol] + Heptosyl-glucosyl-heptosyl-heptosyl-kdo2-lipidA [periplasm]
   Genes: WP_124826515.1

21. 4-amino-4-deoxy-L-arabinotransferase (LPS lipid A modification, periplasmic face of membrane))
   Undecaprenyl phosphate-4-amino-4-deoxy-L-arabinose + Heptosyl-glucosyl-heptosyl-heptosyl-kdo2-lipidA → Undecaprenyl phosphate + 4-Amino-4-deoxy-L-arabinose modified core oligosaccharide lipid A (G. metallireducens, variant 1)  (periplasm)
   Genes: WP_124828523.1

22. G. metallireducens core lipid A transport via ABC system (periplasm to extracellular)
   ATP [cytosol] + H2O [cytosol] + 4-Amino-4-deoxy-L-arabinose modified core oligosaccharide lipid A (G. metallireducens, variant 1) [periplasm] → ADP [cytosol] + H+ [cytosol] + Phosphate [cytosol] + 4-Amino-4-deoxy-L-arabinose modified core oligosaccharide lipid A (G. metallireducens, variant 1) [extracellular space]
   Genes: WP_124827898.1

23. Geobacter metallireducens Lipid A (variant 1) 3-O-deacetylase (n-C14:0) (extracellular membrane)
   H2O + 4-Amino-4-deoxy-L-arabinose modified core oligosaccharide lipid A (G. metallireducens, variant 1) → H+ + 3-hydroxy tetradecanoate (n-C14:0) + 4-Amino-4-deoxy-L-arabinose modified core oligosaccharide lipid B (G. metallireducens, variant 1)  (extracellular space)
   Genes: WP_124827879.1

24. Undecaprenyl phosphate transport (cytoplasm to periplasm)
   Undecaprenyl phosphate [periplasm] → Undecaprenyl phosphate [cytosol]

25. Galactosyltransferase LPS O antigen biosynthesis
   Undecaprenyl phosphate + UDPgalactose → UMP + Undecaprenyl-diphosphate-galactose  (cytosol)

26. Rhamnosyl transferase LPS O antigen biosynthesis
   DTDP-L-rhamnose + Undecaprenyl-diphosphate-galactose → DTDP + H+ + Undecaprenyl-diphosphate-galactose-rhamnose  (cytosol)

27. Mannosyl transferase LPS O antigen biosynthesis
   GDP-D-mannose + Undecaprenyl-diphosphate-galactose-rhamnose → GDP + H+ + Undecaprenyl-diphosphate-galactose-rhamnose-mannose  (cytosol)

28. Abequosyl transferase LPS O antigen biosynthesis
   Undecaprenyl-diphosphate-galactose-rhamnose-mannose + CDP-abequose → CDP + H+ + Undecaprenyl diphosphate galactose-rhamnose-mannose-abequose  (cytosol)

29. Undecaprenyl phosphate-L-Ara4FN transferase
   Undecaprenyl phosphate + Uridine 5''-diphospho-{beta}-4-deoxy-4-formamido-L-arabinose → Undecaprenyl phosphate-4-amino-4-formyl-L-arabinose + UDP  (cytosol)
   Genes: WP_124828521.1

30. Undecaprenyl phosphate-L-Ara4FN formylase
   H2O + Undecaprenyl phosphate-4-amino-4-formyl-L-arabinose → Formate + Undecaprenyl phosphate-4-amino-4-deoxy-L-arabinose  (cytosol)
   Genes: WP_124828519.1

31. Transport (cytoplasm to periplasm)
   Undecaprenyl phosphate-4-amino-4-deoxy-L-arabinose [cytosol] → Undecaprenyl phosphate-4-amino-4-deoxy-L-arabinose [periplasm]
   Genes: WP_096503033.1

32. Lipid A transport via ABC system (periplasm)
   ATP [cytosol] + H2O [cytosol] + KDO(2)-lipid (A) [cytosol] → ADP [cytosol] + H+ [cytosol] + Phosphate [cytosol] + KDO(2)-lipid (A) [periplasm]
   Genes: WP_124826515.1 or WP_124827614.1

33. Lipid A transport via ABC system (periplasm to extracellular)
   ATP [cytosol] + H2O [cytosol] + KDO(2)-lipid (A) [periplasm] → ADP [cytosol] + H+ [cytosol] + Phosphate [cytosol] + KDO(2)-lipid (A) [extracellular space]
   Genes: WP_124827898.1 or (WP_096502259.1 and WP_124827898.1 and WP_124827899.1) or (WP_096502259.1 and WP_098550886.1 and WP_124827898.1 and WP_124827899.1)

34. Lipid A 3-O-deacetylase (n-C14:0) (extracellular membrane)
   H2O + KDO(2)-lipid (A) → H+ + 3-hydroxy tetradecanoate (n-C14:0) + KDO(2)-lipid (B)  (extracellular space)
   Genes: WP_124827879.1

35. Phosphoethanolamine transferase (c-C16:1)
   KDO(2)-lipid (A) + Phosphatidylethanolamine (dihexadec-9enoyl, n-C16:1) → 1,2-Diacyl-sn-glycerol (dihexadec-9-enoyl, n-C16:1) + Phosphoethanolamine KDO(2)-lipid (A)  (periplasm)

36. Phosphoethanolamine lipid A transport via ABC system (periplasm to extracellular)
   ATP [cytosol] + H2O [cytosol] + Phosphoethanolamine KDO(2)-lipid (A) [periplasm] → ADP [cytosol] + H+ [cytosol] + Phosphate [cytosol] + Phosphoethanolamine KDO(2)-lipid (A) [extracellular space]
   Genes: (WP_096502259.1 and WP_124827898.1 and WP_124827899.1) or (WP_096502259.1 and WP_098550886.1 and WP_124827898.1 and WP_124827899.1)

37. Endotoxin Synthesis (palmitoleoyl ACP)
   Cis-hexadec-9-enoyl-[acyl-carrier protein] (n-C16:1) + KDO(2)-lipid IV(A) → Acyl carrier protein + KDO(2)-lipid IV(A) with palmitoleoyl  (cytosol)

38. Endotoxin Synthesis (myristoyl transferase)
   KDO(2)-lipid IV(A) with palmitoleoyl + Myristoyl-ACP (n-C14:0ACP) → Acyl carrier protein + Cold adapted KDO(2)-lipid (A)  (cytosol)

39. Lipid (cold) A transport via ABC system (periplasm)
   ATP [cytosol] + H2O [cytosol] + Cold adapted KDO(2)-lipid (A) [cytosol] → ADP [cytosol] + H+ [cytosol] + Phosphate [cytosol] + Cold adapted KDO(2)-lipid (A) [periplasm]
   Genes: WP_124827614.1

40. Cold lipid A transport via ABC system (periplasm to extracellular)
   ATP [cytosol] + H2O [cytosol] + Cold adapted KDO(2)-lipid (A) [periplasm] → ADP [cytosol] + H+ [cytosol] + Phosphate [cytosol] + Cold adapted KDO(2)-lipid (A) [extracellular space]
   Genes: (WP_096502259.1 and WP_124827898.1 and WP_124827899.1) or (WP_096502259.1 and WP_098550886.1 and WP_124827898.1 and WP_124827899.1)

41. Sedoheptulose 7-phosphate isomerase, EC 5.3.1.28
   Sedoheptulose 7-phosphate → D-Glycero-D-manno-heptose 7-phosphate  (cytosol)
   Genes: WP_124827146.1 or WP_124828764.1

42. D-glycero-D-manno-heptose 7-phosphate kinase
   ATP + D-Glycero-D-manno-heptose 7-phosphate → ADP + D-Glycero-D-manno-heptose 1,7-bisphosphate + H+  (cytosol)
   Genes: WP_175787005.1

43. D-glycero-D-manno-heptose 1,7-bisphosphate phosphatase
   D-Glycero-D-manno-heptose 1,7-bisphosphate + H2O → D-Glycero-D-manno-heptose 1-phosphate + Phosphate  (cytosol)

44. D-glycero-D-manno-hepose 1-phosphate adenyltransferase, EC 2.7.7.70
   ATP + D-Glycero-D-manno-heptose 1-phosphate + H+ → ADP-D-glycero-D-manno-heptose + Diphosphate  (cytosol)
   Genes: WP_175787005.1

45. ADP-D-glycero-D-manno-heptose epimerase, EC 5.1.3.20
   ADP-D-glycero-D-manno-heptose → ADP-L-glycero-D-manno-heptose  (cytosol)
   Genes: WP_124827922.1

46. UDP-glucuronate C-4'' decarboxylase, EC 1.1.1.305
   NAD+ + UDP-D-glucuronate → CO2 + NADH + UDP-4-keto-pyranose  (cytosol)
   Genes: WP_096503041.1 or WP_175858579.1

47. UDP-4''-ketopentose:UDP-4-amino-4-deoxy-L-arabinose aminotransferase, EC 2.6.1.87
   L-Glutamate + UDP-4-keto-pyranose ⇌ 2-Oxoglutarate + Uridine 5''-diphospho-{beta}-4-deoxy-4-amino-L-arabinose  (cytosol)
   Genes: WP_124828522.1

48. UDP-L-Ara4N formyltransferase, EC 2.1.2.13
   10-Formyltetrahydrofolate + Uridine 5''-diphospho-{beta}-4-deoxy-4-amino-L-arabinose → H+ + 5,6,7,8-Tetrahydrofolate + Uridine 5''-diphospho-{beta}-4-deoxy-4-formamido-L-arabinose  (cytosol)
   Genes: WP_175858579.1